A KEGG organism pathway
Organism: Methylobacterium currus (Prokaryotes > Bacteria > Alphaproteobacteria > Methylobacterium)
Projected from a reference pathway through KEGG orthologs, so not all of it need apply to this organism.

[Reaction sequence 1]
Step 1: beta-D-Glucose 6-phosphate => D-Glucono-1,5-lactone 6-phosphate. beta-D-Glucose 6-phosphate + NADP+ <=> D-Glucono-1,5-lactone 6-phosphate + NADPH + H+ (R02736, EC 1.1.1.363, 1.1.1.49). Catalysed by glucose-6-phosphate 1-dehydrogenase: DA075_05175, zwf (DA075_19580), DA075_26890. Alternatively: beta-D-Glucose 6-phosphate + NAD+ <=> D-Glucono-1,5-lactone 6-phosphate + NADH + H+ (R10907, EC 1.1.1.363). Catalysed by glucose-6-phosphate 1-dehydrogenase: DA075_05175, zwf, DA075_26890.
Step 2: D-Glucono-1,5-lactone 6-phosphate => 6-Phospho-D-gluconate. D-Glucono-1,5-lactone 6-phosphate + H2O <=> 6-Phospho-D-gluconate (R02035, EC 3.1.1.31). Catalysed by 6-phosphogluconolactonase: pgl (DA075_05170).
Step 3: 6-Phospho-D-gluconate => D-Ribulose 5-phosphate. 6-Phospho-D-gluconate + NADP+ <=> D-Ribulose 5-phosphate + CO2 + NADPH + H+ (R01528, EC 1.1.1.44). Catalysed by 6-phosphogluconate dehydrogenase: gnd (DA075_05180). Alternatively: 6-Phospho-D-gluconate + NAD+ <=> D-Ribulose 5-phosphate + CO2 + NADH + H+ (R10221, EC 1.1.1.343). Catalysed by 6-phosphogluconate dehydrogenase: gnd.
Step 4: D-Ribulose 5-phosphate <=> D-Xylulose 5-phosphate (R01529, EC 5.1.3.1). Catalysed by ribulose-phosphate 3-epimerase: DA075_09785.
Step 5: From the product of step 3: D-Ribulose 5-phosphate <=> D-Ribose 5-phosphate. D-Ribose 5-phosphate <=> D-Ribulose 5-phosphate (R01056, EC 5.3.1.6). Catalysed by ribose 5-phosphate isomerase A: DA075_21640.
Step 6: D-Ribose 5-phosphate + D-Xylulose 5-phosphate <=> Sedoheptulose 7-phosphate + D-Glyceraldehyde 3-phosphate. Sedoheptulose 7-phosphate + D-Glyceraldehyde 3-phosphate <=> D-Ribose 5-phosphate + D-Xylulose 5-phosphate (R01641, EC 2.2.1.1). Catalysed by transketolase: DA075_15010, tkt (DA075_25615), DA075_26425, DA075_26430, DA075_31965, DA075_31970.
Step 7: Sedoheptulose 7-phosphate + D-Glyceraldehyde 3-phosphate <=> D-Erythrose 4-phosphate + D-Fructose 6-phosphate (R08575, EC 2.2.1.2). Catalysed by transaldolase / glucose-6-phosphate isomerase: tal (DA075_05185).
Step 8: D-Erythrose 4-phosphate + D-Xylulose 5-phosphate <=> D-Fructose 6-phosphate + D-Glyceraldehyde 3-phosphate. D-Fructose 6-phosphate + D-Glyceraldehyde 3-phosphate <=> D-Erythrose 4-phosphate + D-Xylulose 5-phosphate (R01067, EC 2.2.1.1). Catalysed by transketolase: DA075_15010, tkt, DA075_26425, DA075_26430, DA075_31965, DA075_31970.
Step 9: D-Fructose 6-phosphate <=> alpha-D-Glucose 6-phosphate. alpha-D-Glucose 6-phosphate <=> D-Fructose 6-phosphate (R13199, EC 5.3.1.9). Catalysed by transaldolase / glucose-6-phosphate isomerase: tal.
Step 10: alpha-D-Glucose 6-phosphate <=> beta-D-Glucose 6-phosphate (R02739, EC 5.3.1.9). Catalysed by transaldolase / glucose-6-phosphate isomerase: tal.

[Reaction sequence 2]
Step 1: Glycine => L-Serine. 5,10-Methylenetetrahydrofolate + Glycine + H2O <=> Tetrahydrofolate + L-Serine (R00945, EC 2.1.2.1). Catalysed by glycine hydroxymethyltransferase: DA075_00460, glyA (DA075_15275).
Step 2: L-Serine => Hydroxypyruvate. L-Serine + Glyoxylate <=> Hydroxypyruvate + Glycine (R00588, EC 2.6.1.45). Catalysed by alanine-glyoxylate transaminase / serine-glyoxylate transaminase / serine-pyruvate transaminase: DA075_26520.
Step 3: Hydroxypyruvate => D-Glycerate. D-Glycerate + NAD+ <=> Hydroxypyruvate + NADH + H+ (R01388, EC 1.1.1.29). Catalysed by glycerate dehydrogenase: DA075_26525.
Step 4: D-Glycerate => 2-Phospho-D-glycerate. D-Glycerate + ATP <=> 2-Phospho-D-glycerate + ADP (R08572, EC 2.7.1.165). Catalysed by glycerate 2-kinase: DA075_07480, DA075_07705.
Step 5: 2-Phospho-D-glycerate <=> Phosphoenolpyruvate. 2-Phospho-D-glycerate <=> Phosphoenolpyruvate + H2O (R00658, EC 4.2.1.11). Catalysed by enolase 1/2/3: DA075_06315.
Step 6: Phosphoenolpyruvate => Oxaloacetate. Orthophosphate + Oxaloacetate <=> H2O + Phosphoenolpyruvate + CO2 (R00345, EC 4.1.1.31). Catalysed by phosphoenolpyruvate carboxylase: DA075_12260.
Step 7: Oxaloacetate <=> (S)-Malate. (S)-Malate + NAD+ <=> Oxaloacetate + NADH + H+ (R00342, EC 1.1.1.37). Catalysed by malate dehydrogenase: mdh (DA075_12060).
Step 8: (S)-Malate => L-Malyl-CoA. ATP + (S)-Malate + CoA <=> ADP + Orthophosphate + L-Malyl-CoA (R01256, EC 6.2.1.9). Catalysed by malate-CoA ligase subunit alpha: DA075_26545; malate-CoA ligase subunit beta: DA075_26540.
Step 9: L-Malyl-CoA <=> Glyoxylate. L-Malyl-CoA <=> Acetyl-CoA + Glyoxylate (R00473, EC 4.1.3.24). Catalysed by malyl-CoA/(S)-citramalyl-CoA lyase: DA075_20140, DA075_27160.
Step 10: Glyoxylate => Glycine. Reaction R00588 (DA075_26520), as in step 2 of reaction sequence 2.

[Reaction sequence 3]
Step 1: Acetyl-CoA + Oxaloacetate <=> Citrate. Citrate + CoA <=> Acetyl-CoA + H2O + Oxaloacetate (R00351, EC 2.3.3.1). Catalysed by citrate synthase: gltA (DA075_13390), DA075_23620.
Step 2: Citrate => Isocitrate. Citrate <=> cis-Aconitate + H2O (R01325, EC 4.2.1.3). Catalysed by aconitate hydratase: acnA (DA075_31595). Then: Isocitrate <=> cis-Aconitate + H2O (R01900, EC 4.2.1.3). Catalysed by aconitate hydratase: acnA. Alternatively: Citrate <=> Isocitrate (R01324, EC 4.2.1.3). Catalysed by aconitate hydratase: acnA.
Step 3: Isocitrate => 2-Oxoglutarate. Isocitrate + NADP+ <=> Oxalosuccinate + NADPH + H+ (R01899, EC 1.1.1.42). Catalysed by isocitrate dehydrogenase: DA075_01655. Then: Oxalosuccinate <=> 2-Oxoglutarate + CO2 (R00268, EC 1.1.1.42). Catalysed by isocitrate dehydrogenase: DA075_01655. Alternatively: Isocitrate + NADP+ <=> 2-Oxoglutarate + CO2 + NADPH + H+ (R00267, EC 1.1.1.42). Catalysed by isocitrate dehydrogenase: DA075_01655.
Step 4: 2-Oxoglutarate + Enzyme N6-(lipoyl)lysine => [Dihydrolipoyllysine-residue succinyltransferase] S-succinyldihydrolipoyllysine. 2-Oxoglutarate + Thiamin diphosphate <=> 3-Carboxy-1-hydroxypropyl-ThPP + CO2 (R00621, EC 1.2.4.2). Catalysed by 2-oxoglutarate dehydrogenase E1 component: sucA (DA075_12045). Then: 3-Carboxy-1-hydroxypropyl-ThPP + Enzyme N6-(lipoyl)lysine <=> [Dihydrolipoyllysine-residue succinyltransferase] S-succinyldihydrolipoyllysine + Thiamin diphosphate (R03316, EC 1.2.4.2). Catalysed by 2-oxoglutarate dehydrogenase E1 component: sucA. Alternatively: 2-Oxoglutarate + Enzyme N6-(lipoyl)lysine <=> [Dihydrolipoyllysine-residue succinyltransferase] S-succinyldihydrolipoyllysine + CO2 (R01700, EC 1.2.4.2). Catalysed by 2-oxoglutarate dehydrogenase E1 component: sucA.
Step 5: [Dihydrolipoyllysine-residue succinyltransferase] S-succinyldihydrolipoyllysine => Succinyl-CoA + Enzyme N6-(dihydrolipoyl)lysine. Succinyl-CoA + Enzyme N6-(dihydrolipoyl)lysine <=> CoA + [Dihydrolipoyllysine-residue succinyltransferase] S-succinyldihydrolipoyllysine (R02570, EC 2.3.1.61). Catalysed by 2-oxoglutarate dehydrogenase E2 component (dihydrolipoamide succinyltransferase): DA075_12040.
Step 6: Enzyme N6-(dihydrolipoyl)lysine => Enzyme N6-(lipoyl)lysine. Enzyme N6-(dihydrolipoyl)lysine + NAD+ <=> Enzyme N6-(lipoyl)lysine + NADH + H+ (R07618, EC 1.8.1.4). Catalysed by dihydrolipoyl dehydrogenase: lpdA (DA075_04155), lpdA (DA075_06270), DA075_12030, lpdA (DA075_15650), DA075_26150.
Step 7: Succinyl-CoA <=> Succinate. ATP + Succinate + CoA <=> ADP + Orthophosphate + Succinyl-CoA (R00405, EC 6.2.1.5). Catalysed by succinyl-CoA synthetase alpha subunit: DA075_12050; succinyl-CoA synthetase beta subunit: DA075_12055. Alternatively: Succinyl-CoA + Acetate <=> Acetyl-CoA + Succinate (R10343, EC 2.8.3.18). Catalysed by succinyl-CoA:acetate CoA-transferase: DA075_04560.
Step 8: Succinate <=> Fumarate. Quinone + Succinate <=> Hydroquinone + Fumarate (R02164, EC 1.3.5.1). Catalysed by succinate dehydrogenase flavoprotein subunit: DA075_14845; succinate dehydrogenase iron-sulfur subunit: DA075_14840; succinate dehydrogenase cytochrome b subunit: sdhC (DA075_14855); succinate dehydrogenase membrane anchor subunit: sdhD (DA075_14850).
Step 9: Fumarate <=> (S)-Malate. (S)-Malate <=> Fumarate + H2O (R01082, EC 4.2.1.2). Catalysed by fumarate hydratase, class I: DA075_02050; fumarate hydratase, class II: fumC (DA075_17795).
Step 10: (S)-Malate => Oxaloacetate. Reaction R00342 (mdh), as in step 7 of reaction sequence 2. Alternatively: (S)-Malate + Quinone <=> Oxaloacetate + Hydroquinone (R00361, EC 1.1.5.4). Catalysed by malate dehydrogenase (quinone): mqo (DA075_16420).

[Reaction sequence 4]
Step 1: Glycerone phosphate <=> D-Glyceraldehyde 3-phosphate. D-Glyceraldehyde 3-phosphate <=> Glycerone phosphate (R01015, EC 5.3.1.1). Catalysed by triosephosphate isomerase (TIM): DA075_03890.
Step 2: D-Glyceraldehyde 3-phosphate <=> 3-Phospho-D-glyceroyl phosphate. D-Glyceraldehyde 3-phosphate + Orthophosphate + NAD+ <=> 3-Phospho-D-glyceroyl phosphate + NADH + H+ (R01061, EC 1.2.1.12). Catalysed by glyceraldehyde 3-phosphate dehydrogenase (phosphorylating): gap (DA075_25760).
Step 3: 3-Phospho-D-glyceroyl phosphate <=> 3-Phospho-D-glycerate. ATP + 3-Phospho-D-glycerate <=> ADP + 3-Phospho-D-glyceroyl phosphate (R01512, EC 2.7.2.3). Catalysed by phosphoglycerate kinase: pgk (DA075_25770).
Step 4: 3-Phospho-D-glycerate <=> 2-Phospho-D-glycerate. 2-Phospho-D-glycerate <=> 3-Phospho-D-glycerate (R01518, EC 5.4.2.11). Catalysed by 2,3-bisphosphoglycerate-dependent phosphoglycerate mutase: DA075_16570; 2,3-bisphosphoglycerate-dependent phosphoglycerate mutase: DA075_32180.
Step 5: 2-Phospho-D-glycerate <=> Phosphoenolpyruvate. Reaction R00658 (DA075_06315), as in step 5 of reaction sequence 2.
Step 6: Phosphoenolpyruvate => Pyruvate. ATP + Pyruvate <=> ADP + Phosphoenolpyruvate (R00200, EC 2.7.1.40). Catalysed by pyruvate kinase: pyk (DA075_07485), pyk (DA075_07725), pyk (DA075_10525).

[Reaction sequence 5]
Step 1: Glycine + Lipoylprotein <=> [Protein]-S8-aminomethyldihydrolipoyllysine + CO2 (R03425, EC 1.4.4.2). Catalysed by glycine cleavage system P protein (glycine dehydrogenase): gcvP (DA075_12340).
Step 2: [Protein]-S8-aminomethyldihydrolipoyllysine + Tetrahydrofolate <=> Dihydrolipoylprotein + 5,10-Methylenetetrahydrofolate + Ammonia (R04125, EC 2.1.2.10). Catalysed by glycine cleavage system T protein (aminomethyltransferase): DA075_12350.
Step 3: Dihydrolipoylprotein => Lipoylprotein. Dihydrolipoylprotein + NAD+ <=> Lipoylprotein + NADH + H+ (R03815, EC 1.8.1.4). Catalysed by dihydrolipoyl dehydrogenase: lpdA, DA075_12030, DA075_26150.
Step 4: From the substrate of step 2: Glycine + Tetrahydrofolate => Ammonia + 5,10-Methylenetetrahydrofolate. Glycine + Tetrahydrofolate + NAD+ <=> 5,10-Methylenetetrahydrofolate + Ammonia + CO2 + NADH + H+ (R01221, EC 1.4.1.27). Catalysed by glycine cleavage system P protein (glycine dehydrogenase): gcvP; dihydrolipoyl dehydrogenase: lpdA, DA075_12030, DA075_26150; glycine cleavage system T protein (aminomethyltransferase): DA075_12350; glycine cleavage system H protein: gcvH (DA075_12345).

[Reaction sequence 6]
Step 1: 3-Phospho-D-glycerate => 3-Phosphonooxypyruvate. 3-Phospho-D-glycerate + NAD+ <=> 3-Phosphonooxypyruvate + NADH + H+ (R01513, EC 1.1.1.95). Catalysed by D-3-phosphoglycerate dehydrogenase / 2-oxoglutarate reductase: DA075_13800, DA075_14165.
Step 2: 3-Phosphonooxypyruvate => O-Phospho-L-serine. O-Phospho-L-serine + 2-Oxoglutarate <=> 3-Phosphonooxypyruvate + L-Glutamate (R04173, EC 2.6.1.52). Catalysed by phosphoserine aminotransferase: DA075_14170.
Step 3: O-Phospho-L-serine => L-Serine. O-Phospho-L-serine + H2O <=> L-Serine + Orthophosphate (R00582, EC 3.1.3.3). Catalysed by phosphoserine phosphatase: serB (DA075_26835).

[Reaction sequence 7]
Step 1: Propanoyl-CoA => (S)-Methylmalonyl-CoA. ATP + Propanoyl-CoA + HCO3- <=> ADP + Orthophosphate + (S)-Methylmalonyl-CoA (R01859, EC 6.4.1.3). Catalysed by propionyl-CoA carboxylase alpha subunit: DA075_23345; propionyl-CoA carboxylase beta subunit: DA075_15385.
Step 2: (S)-Methylmalonyl-CoA => (R)-Methylmalonyl-CoA. (R)-Methylmalonyl-CoA <=> (S)-Methylmalonyl-CoA (R02765, EC 5.1.99.1). Catalysed by methylmalonyl-CoA/ethylmalonyl-CoA epimerase: mce (DA075_08645).
Step 3: (R)-Methylmalonyl-CoA <=> Succinyl-CoA (R00833, EC 5.4.99.2). Catalysed by methylmalonyl-CoA mutase: DA075_04210, DA075_30050.

[Reaction sequence 8]
Step 1: L-Serine => O-Acetyl-L-serine. L-Serine + Acetyl-CoA <=> O-Acetyl-L-serine + CoA (R00586, EC 2.3.1.30). Catalysed by serine O-acetyltransferase: cysE (DA075_22765), DA075_25315, DA075_25360, cysE (DA075_30940).
Step 2: O-Acetyl-L-serine + Hydrogen sulfide => L-Cysteine. O-Acetyl-L-serine + Hydrogen sulfide <=> L-Cysteine + Acetate (R00897, EC 2.5.1.47). Catalysed by cysteine synthase: cysK (DA075_00250), DA075_15865, DA075_28580.

[Reaction sequence 9]
Step 1: Acetyl-CoA <=> Acetyl phosphate. Acetyl-CoA + Orthophosphate <=> CoA + Acetyl phosphate (R00230, EC 2.3.1.8). Catalysed by phosphate acetyltransferase: DA075_20860, DA075_34200.
Step 2: Acetyl phosphate <=> Acetate. ATP + Acetate <=> ADP + Acetyl phosphate (R00315, EC 2.7.2.1). Catalysed by acetate kinase: DA075_20865, DA075_34195.

[Reaction sequence 10]
Step 1: (S)-Malate <=> Pyruvate + CO2. (S)-Malate + NADP+ <=> Pyruvate + CO2 + NADPH + H+ (R00216, EC 1.1.1.40). Catalysed by malate dehydrogenase (oxaloacetate-decarboxylating)(NADP+): DA075_15655, DA075_23270, DA075_32115.
Step 2: Pyruvate => Phosphoenolpyruvate. ATP + Pyruvate + Orthophosphate <=> AMP + Phosphoenolpyruvate + Diphosphate (R00206, EC 2.7.9.1). Catalysed by pyruvate, orthophosphate dikinase: DA075_08620.

[Reaction sequence 11 (genes listed for only part of it)]
Step 1: Acetyl-CoA <=> Acetoacetyl-CoA. 2 Acetyl-CoA <=> CoA + Acetoacetyl-CoA (R00238, EC 2.3.1.16, 2.3.1.9). Catalysed by acetyl-CoA C-acetyltransferase: DA075_02695, DA075_02710, DA075_10730, DA075_14420, DA075_15030, DA075_19060, DA075_23330, DA075_30625.
Step 2: Acetoacetyl-CoA <=> (R)-3-Hydroxybutanoyl-CoA. (R)-3-Hydroxybutanoyl-CoA + NADP+ <=> Acetoacetyl-CoA + NADPH + H+ (R01977, EC 1.1.1.36). Catalysed by acetoacetyl-CoA reductase: DA075_23335.
Step 3: (R)-3-Hydroxybutanoyl-CoA <=> Crotonoyl-CoA. (R)-3-Hydroxybutanoyl-CoA <=> Crotonoyl-CoA + H2O (R03027, EC 4.2.1.55). Catalysed by 3-hydroxybutyryl-CoA dehydratase: DA075_07285.
Step 4: Crotonoyl-CoA => (2S)-Ethylmalonyl-CoA. (2S)-Ethylmalonyl-CoA + NADP+ <=> Crotonoyl-CoA + CO2 + NADPH + H+ (R09291, EC 1.3.1.85). Catalysed by crotonyl-CoA carboxylase/reductase: ccrA (DA075_05075).
Step 5: (2S)-Ethylmalonyl-CoA <=> (2R)-Ethylmalonyl-CoA (R09979, EC 5.1.99.1). Catalysed by methylmalonyl-CoA/ethylmalonyl-CoA epimerase: mce.
Step 6: (2R)-Ethylmalonyl-CoA <=> (2S)-Methylsuccinyl-CoA (R09292, EC 5.4.99.63). Catalysed by ethylmalonyl-CoA mutase: DA075_05080.
Step 7: (2S)-Methylsuccinyl-CoA => 2-Methylfumaryl-CoA. (2S)-Methylsuccinyl-CoA + Electron-transferring flavoprotein <=> 2-Methylfumaryl-CoA + Reduced electron-transferring flavoprotein (R09293, EC 1.3.8.12). Catalysed by (2S)-methylsuccinyl-CoA dehydrogenase: DA075_26015.
Step 8: 2-Methylfumaryl-CoA <=> L-erythro-3-Methylmalyl-CoA. L-erythro-3-Methylmalyl-CoA <=> 2-Methylfumaryl-CoA + H2O (R05076, EC 4.2.1.148). Catalysed by 2-methylfumaryl-CoA hydratase: DA075_14875.
Step 9: L-erythro-3-Methylmalyl-CoA <=> Propanoyl-CoA + Glyoxylate. Propanoyl-CoA + Glyoxylate <=> L-erythro-3-Methylmalyl-CoA (R00934, EC 4.1.3.24). Catalysed by malyl-CoA/(S)-citramalyl-CoA lyase: DA075_20140, DA075_27160.
Step 10: Glyoxylate <=> L-Malyl-CoA. Reaction R00473 (DA075_20140, DA075_27160), as in step 9 of reaction sequence 2.
Step 11: L-Malyl-CoA => (S)-Malate. Reaction R10612. No gene is listed for this step.
Step 12: From the product of step 9: Propanoyl-CoA => (S)-Methylmalonyl-CoA. Reaction R01859 (DA075_23345, DA075_15385), as in step 1 of reaction sequence 7.
Step 13: (S)-Methylmalonyl-CoA => (R)-Methylmalonyl-CoA. Reaction R02765 (mce), as in step 2 of reaction sequence 7.
Step 14: (R)-Methylmalonyl-CoA => Succinyl-CoA. Reaction R00833 (DA075_04210, DA075_30050), as in step 3 of reaction sequence 7.

[Reaction sequence 12 (genes listed for only part of it)]
Step 1: Acetyl-CoA => Malonyl-CoA. ATP + Acetyl-CoA + HCO3- <=> ADP + Orthophosphate + Malonyl-CoA (R00742, EC 6.4.1.2). Catalysed by acetyl-CoA carboxylase, biotin carboxylase subunit: accC (DA075_11165); acetyl-CoA carboxylase carboxyl transferase subunit alpha: DA075_16600; acetyl-CoA carboxylase carboxyl transferase subunit beta: DA075_23445; acetyl-CoA carboxylase biotin carboxyl carrier protein: accB (DA075_11160).
Step 2: Malonyl-CoA => 3-Oxopropanoate. Reaction R00740. No gene is listed for this step.
Step 3: 3-Oxopropanoate => 3-Hydroxypropanoate. Reaction R09289. No gene is listed for this step.
Step 4: 3-Hydroxypropanoate => 3-Hydroxypropionyl-CoA. Reaction R09286. No gene is listed for this step.
Step 5: 3-Hydroxypropionyl-CoA => Propenoyl-CoA. 3-Hydroxypropionyl-CoA <=> Propenoyl-CoA + H2O (R03045, EC 4.2.1.17). Catalysed by 3-hydroxyacyl-CoA dehydrogenase / enoyl-CoA hydratase / 3-hydroxybutyryl-CoA epimerase: DA075_10740.
Step 6: Propenoyl-CoA => Propanoyl-CoA. Reaction R00919. No gene is listed for this step.
Step 7: Propanoyl-CoA => (S)-Methylmalonyl-CoA. Reaction R01859 (DA075_23345, DA075_15385), as in step 1 of reaction sequence 7.
Step 8: (S)-Methylmalonyl-CoA => (R)-Methylmalonyl-CoA. Reaction R02765 (mce), as in step 2 of reaction sequence 7.
Step 9: (R)-Methylmalonyl-CoA => Succinyl-CoA. Reaction R00833 (DA075_04210, DA075_30050), as in step 3 of reaction sequence 7.
Step 10: Succinyl-CoA <=> Succinate. Reaction R00406. No gene is listed for this step.
Step 11: Succinate <=> Fumarate. Reaction R02164 (DA075_14845, DA075_14840, sdhC, sdhD), as in step 8 of reaction sequence 3.
Step 12: Fumarate <=> (S)-Malate. Reaction R01082 (DA075_02050, fumC), as in step 9 of reaction sequence 3.
Step 13: (S)-Malate <=> L-Malyl-CoA. Reaction R00406. No gene is listed for this step.
Step 14: L-Malyl-CoA <=> Acetyl-CoA + Glyoxylate. Reaction R00473 (DA075_20140, DA075_27160), as in step 9 of reaction sequence 2.
Step 15: From the product of step 6: Propanoyl-CoA <=> L-erythro-3-Methylmalyl-CoA. Reaction R00934 (DA075_20140, DA075_27160), as in step 9 of reaction sequence 11.
Step 16: L-erythro-3-Methylmalyl-CoA <=> 2-Methylfumaryl-CoA. Reaction R05076 (DA075_14875), as in step 8 of reaction sequence 11.
Step 17: 2-Methylfumaryl-CoA <=> 3-Methylfumaryl-CoA (R09283, EC 5.4.1.3). Catalysed by 2-methylfumaryl-CoA isomerase: DA075_00045.
Step 18: 3-Methylfumaryl-CoA => (3S)-Citramalyl-CoA. 3-Methylfumaryl-CoA + H2O <=> (3S)-Citramalyl-CoA (R09282, EC 4.2.1.153). Catalysed by 3-methylfumaryl-CoA hydratase: DA075_23495.
Step 19: (3S)-Citramalyl-CoA <=> Acetyl-CoA + Pyruvate (R00237, EC 4.1.3.25). Catalysed by malyl-CoA/(S)-citramalyl-CoA lyase: DA075_20140, DA075_27160.

[Reaction sequence 13 (genes listed for only part of it)]
Step 1: CO2 + D-Ribulose 1,5-bisphosphate => 3-Phospho-D-glycerate. Reaction R00024. No gene is listed for this step.
Step 2: 3-Phospho-D-glycerate <=> 3-Phospho-D-glyceroyl phosphate. Reaction R01512 (pgk), as in step 3 of reaction sequence 4.
Step 3: 3-Phospho-D-glyceroyl phosphate <=> D-Glyceraldehyde 3-phosphate. Reaction R01061 (gap), as in step 2 of reaction sequence 4.
Step 4: D-Glyceraldehyde 3-phosphate <=> Glycerone phosphate. Reaction R01015 (DA075_03890), as in step 1 of reaction sequence 4.
Step 5: D-Glyceraldehyde 3-phosphate + Glycerone phosphate <=> D-Fructose 1,6-bisphosphate. D-Fructose 1,6-bisphosphate <=> Glycerone phosphate + D-Glyceraldehyde 3-phosphate (R01068, EC 4.1.2.13). Catalysed by fructose-bisphosphate aldolase, class II: DA075_25775.
Step 6: D-Fructose 1,6-bisphosphate => D-Fructose 6-phosphate. D-Fructose 1,6-bisphosphate + H2O <=> D-Fructose 6-phosphate + Orthophosphate (R00762, EC 3.1.3.11). Catalysed by fructose-1,6-bisphosphatase I: DA075_00170; fructose-1,6-bisphosphatase II / sedoheptulose-1,7-bisphosphatase: glpX (DA075_28640).
Step 7: D-Fructose 6-phosphate + D-Glyceraldehyde 3-phosphate <=> D-Erythrose 4-phosphate + D-Xylulose 5-phosphate. Reaction R01067 (DA075_15010, tkt, DA075_26425, DA075_26430, DA075_31965, DA075_31970), as in step 8 of reaction sequence 1.
Step 8: D-Erythrose 4-phosphate + Glycerone phosphate => Sedoheptulose 1,7-bisphosphate. Sedoheptulose 1,7-bisphosphate <=> Glycerone phosphate + D-Erythrose 4-phosphate (R01829, EC 4.1.2.13). Catalysed by fructose-bisphosphate aldolase, class II: DA075_25775.
Step 9: From the product of step 7: D-Erythrose 4-phosphate + D-Fructose 6-phosphate <=> Sedoheptulose 7-phosphate + D-Glyceraldehyde 3-phosphate. Reaction R08575 (tal), as in step 7 of reaction sequence 1.
Step 10: From the product of step 8: Sedoheptulose 1,7-bisphosphate => Sedoheptulose 7-phosphate. Sedoheptulose 1,7-bisphosphate + H2O <=> Sedoheptulose 7-phosphate + Orthophosphate (R01845, EC 3.1.3.11, 3.1.3.37). Catalysed by fructose-1,6-bisphosphatase II / sedoheptulose-1,7-bisphosphatase: glpX.
Step 11: Sedoheptulose 7-phosphate + D-Glyceraldehyde 3-phosphate <=> D-Ribose 5-phosphate + D-Xylulose 5-phosphate. Reaction R01641 (DA075_15010, tkt, DA075_26425, DA075_26430, DA075_31965, DA075_31970), as in step 6 of reaction sequence 1.
Step 12: D-Ribose 5-phosphate <=> D-Ribulose 5-phosphate. Reaction R01056 (DA075_21640), as in step 5 of reaction sequence 1.
Step 13: From the product of step 11: D-Xylulose 5-phosphate <=> D-Ribulose 5-phosphate. Reaction R01529 (DA075_09785), as in step 4 of reaction sequence 1.
Step 14: D-Ribulose 5-phosphate => D-Ribulose 1,5-bisphosphate. ATP + D-Ribulose 5-phosphate <=> ADP + D-Ribulose 1,5-bisphosphate (R01523, EC 2.7.1.19). Catalysed by phosphoribulokinase: DA075_00175.

[Reaction sequence 14 (genes listed for only part of it)]
Step 1: D-Ribulose 1,5-bisphosphate => 2-Phosphoglycolate + 3-Phospho-D-glycerate. Reaction R03140. No gene is listed for this step.
Step 2: 2-Phosphoglycolate => Glycolate. Reaction R01334. No gene is listed for this step.
Step 3: Glycolate + Oxygen => Glyoxylate + Hydrogen peroxide. Reaction R00475. No gene is listed for this step.
Step 4: Hydrogen peroxide => Oxygen. 2 Hydrogen peroxide <=> Oxygen + 2 H2O (R00009, EC 1.11.1.6). Catalysed by catalase: DA075_06995, DA075_08770, DA075_16765.
Step 5: From the product of step 3: Glyoxylate + L-Glutamate => 2-Oxoglutarate + Glycine. Glycine + 2-Oxoglutarate <=> Glyoxylate + L-Glutamate (R00372, EC 2.6.1.44). Catalysed by alanine-glyoxylate transaminase / serine-glyoxylate transaminase / serine-pyruvate transaminase: DA075_26520.
  Alternative to step 5: Glyoxylate => Glycine. L-Alanine + Glyoxylate <=> Pyruvate + Glycine (R00369, EC 2.6.1.44). Catalysed by alanine-glyoxylate transaminase / serine-glyoxylate transaminase / serine-pyruvate transaminase: DA075_26520.
Step 6: Glycine => L-Serine. Reaction R00945 (DA075_00460, glyA), as in step 1 of reaction sequence 2.
Step 7: L-Serine + Glyoxylate => Hydroxypyruvate + Glycine. Reaction R00588 (DA075_26520), as in step 2 of reaction sequence 2.
Step 8: Hydroxypyruvate => D-Glycerate. Reaction R01388 (DA075_26525), as in step 3 of reaction sequence 2.
Step 9: D-Glycerate => 3-Phospho-D-glycerate. Reaction R01514. No gene is listed for this step.
Step 10: From the product of step 7: Glycine => Ammonia. Reaction R01221 (gcvP, lpdA, DA075_12030, DA075_26150, DA075_12350, gcvH), as in step 4 of reaction sequence 5.

[Reaction sequence 15 (genes listed for only part of it)]
Step 1: D-Gluconic acid => 2-Dehydro-3-deoxy-D-gluconate. Reaction R01538. No gene is listed for this step.
Step 2: 2-Dehydro-3-deoxy-D-gluconate => 2-Dehydro-3-deoxy-6-phospho-D-gluconate. ATP + 2-Dehydro-3-deoxy-D-gluconate <=> ADP + 2-Dehydro-3-deoxy-6-phospho-D-gluconate (R01541, EC 2.7.1.45). Catalysed by 2-dehydro-3-deoxygluconokinase: DA075_01555.
Step 3: 2-Dehydro-3-deoxy-6-phospho-D-gluconate <=> D-Glyceraldehyde 3-phosphate + Pyruvate (R05605, EC 4.1.2.14). Catalysed by 2-dehydro-3-deoxyphosphogluconate aldolase / (4S)-4-hydroxy-2-oxoglutarate aldolase: DA075_01550.
Step 4: D-Glyceraldehyde 3-phosphate <=> 3-Phospho-D-glyceroyl phosphate. Reaction R01061 (gap), as in step 2 of reaction sequence 4.
Step 5: 3-Phospho-D-glyceroyl phosphate <=> 3-Phospho-D-glycerate. Reaction R01512 (pgk), as in step 3 of reaction sequence 4.

[Further reactions]
  Crotonoyl-CoA <=> (S)-3-Hydroxybutanoyl-CoA. (S)-3-Hydroxybutanoyl-CoA <=> Crotonoyl-CoA + H2O (R03026, EC 4.2.1.150, 4.2.1.17). Catalysed by short-chain-enoyl-CoA hydratase: DA075_02545; 3-hydroxyacyl-CoA dehydrogenase / enoyl-CoA hydratase / 3-hydroxybutyryl-CoA epimerase: DA075_10740.
  (S)-3-Hydroxybutanoyl-CoA <=> Acetoacetyl-CoA. (S)-3-Hydroxybutanoyl-CoA + NAD+ <=> Acetoacetyl-CoA + NADH + H+ (R01975, EC 1.1.1.35). Catalysed by 3-hydroxyacyl-CoA dehydrogenase / enoyl-CoA hydratase / 3-hydroxybutyryl-CoA epimerase: DA075_10740; 3-hydroxyacyl-CoA dehydrogenase: DA075_15025.
  alpha-D-Glucose => alpha-D-Glucose 6-phosphate. ATP + alpha-D-Glucose <=> ADP + alpha-D-Glucose 6-phosphate (R01786, EC 2.7.1.2). Catalysed by glucokinase: DA075_20520.
  CO2 <=> Formylmethanofuran. Formylmethanofuran + 2 Oxidized ferredoxin + H2O <=> Methanofuran + 2 Reduced ferredoxin + CO2 + 2 H+ (R03015, EC 1.2.7.12). Catalysed by formylmethanofuran dehydrogenase subunit A: DA075_05680; formylmethanofuran dehydrogenase subunit C: DA075_05670.
  Formylmethanofuran => 5-Formyl-5,6,7,8-tetrahydromethanopterin. Formylmethanofuran + 5,6,7,8-Tetrahydromethanopterin <=> Methanofuran + 5-Formyl-5,6,7,8-tetrahydromethanopterin (R03390, EC 2.3.1.101). Catalysed by formylmethanofuran--tetrahydromethanopterin N-formyltransferase: fhcD (DA075_05675).
  5-Formyl-5,6,7,8-tetrahydromethanopterin <=> 5,10-Methenyltetrahydromethanopterin. 5,10-Methenyltetrahydromethanopterin + H2O <=> 5-Formyl-5,6,7,8-tetrahydromethanopterin + H+ (R03464, EC 3.5.4.27). Catalysed by methenyltetrahydromethanopterin cyclohydrolase: DA075_05730.
  Acetate => Acetyl-CoA. ATP + Acetate + CoA <=> AMP + Diphosphate + Acetyl-CoA (R00235, EC 6.2.1.1). Catalysed by acetyl-CoA synthetase: DA075_01200, acs (DA075_19660), DA075_20600.
  Formate + Tetrahydrofolate => 10-Formyltetrahydrofolate. Tetrahydrofolate + Formate + ATP <=> ADP + Orthophosphate + 10-Formyltetrahydrofolate (R00943, EC 6.3.4.3). Catalysed by formate--tetrahydrofolate ligase: DA075_20265.
  10-Formyltetrahydrofolate => 5,10-Methenyltetrahydrofolate. 5,10-Methenyltetrahydrofolate + H2O <=> 10-Formyltetrahydrofolate + H+ (R01655, EC 3.5.4.9). Catalysed by methenyltetrahydrofolate cyclohydrolase: DA075_26535.
  5,10-Methylenetetrahydrofolate => 5-Methyltetrahydrofolate. 5-Methyltetrahydrofolate + NAD+ <=> 5,10-Methylenetetrahydrofolate + NADH + H+ (R07168, EC 1.5.1.54). Catalysed by methylenetetrahydrofolate reductase (NADH): metF (DA075_25905).
  Propanoyl-CoA => Propenoyl-CoA. Electron-transferring flavoprotein + Propanoyl-CoA <=> Reduced electron-transferring flavoprotein + Propenoyl-CoA (R04432, EC 1.3.8.1). Catalysed by butyryl-CoA dehydrogenase: DA075_08225.
  3-Oxopropanoate => Acetyl-CoA. 3-Oxopropanoate + CoA + NAD+ <=> Acetyl-CoA + CO2 + NADH + H+ (R00705, EC 1.2.1.18, 1.2.1.27). Catalysed by malonate-semialdehyde dehydrogenase (acetylating) / methylmalonate-semialdehyde dehydrogenase: mmsA (DA075_15750), mmsA (DA075_31910).
  3-Oxopropanoate => Acetyl-CoA. 3-Oxopropanoate + CoA + NADP+ <=> Acetyl-CoA + CO2 + NADPH + H+ (R00706, EC 1.2.1.18). Catalysed by malonate-semialdehyde dehydrogenase (acetylating) / methylmalonate-semialdehyde dehydrogenase: mmsA.
  Oxaloacetate => Phosphoenolpyruvate. ATP + Oxaloacetate <=> ADP + Phosphoenolpyruvate + CO2 (R00341, EC 4.1.1.49). Catalysed by phosphoenolpyruvate carboxykinase (ATP): DA075_24055.
  D-Ribose 5-phosphate <=> 5-Phospho-alpha-D-ribose 1-diphosphate. ATP + D-Ribose 5-phosphate <=> AMP + 5-Phospho-alpha-D-ribose 1-diphosphate (R01049, EC 2.7.6.1). Catalysed by ribose-phosphate pyrophosphokinase: DA075_22460.
  (Z)-But-2-ene-1,2,3-tricarboxylate <=> (2S,3R)-3-Hydroxybutane-1,2,3-tricarboxylate. (2S,3R)-3-Hydroxybutane-1,2,3-tricarboxylate <=> (Z)-But-2-ene-1,2,3-tricarboxylate + H2O (R04425, EC 4.2.1.99). Catalysed by aconitate hydratase A / 2-methylisocitrate dehydratase: acnA.
  (S)-Malate <=> Acetyl-CoA + Glyoxylate. (S)-Malate + CoA <=> Acetyl-CoA + H2O + Glyoxylate (R00472, EC 2.3.3.9). Catalysed by malate synthase: DA075_26600.
  Pyruvate => Acetyl-CoA. Pyruvate + CoA + NAD+ <=> Acetyl-CoA + CO2 + NADH + H+ (R00209, EC 1.2.1.104). Catalysed by pyruvate dehydrogenase E1 component subunit alpha: pdhA (DA075_06295); pyruvate dehydrogenase E1 component subunit beta: DA075_06290; pyruvate dehydrogenase E1 component: DA075_12355; dihydrolipoyl dehydrogenase: lpdA, DA075_12030, DA075_26150; pyruvate dehydrogenase E2 component (dihydrolipoyllysine-residue acetyltransferase): DA075_00890, DA075_06275, aceF (DA075_15645).
  Succinate semialdehyde <=> 4-Hydroxybutanoic acid. 4-Hydroxybutanoic acid + NAD+ <=> Succinate semialdehyde + NADH + H+ (R01644, EC 1.1.1.61). Catalysed by 4-hydroxybutyrate dehydrogenase: DA075_08275.
  Butanoyl-CoA => Crotonoyl-CoA. Butanoyl-CoA + FAD <=> FADH2 + Crotonoyl-CoA (R01175, EC 1.3.8.1). Catalysed by butyryl-CoA dehydrogenase: DA075_08225.
  (S)-3-Hydroxybutanoyl-CoA <=> Acetoacetyl-CoA. (S)-3-Hydroxybutanoyl-CoA + NADP+ <=> Acetoacetyl-CoA + NADPH + H+ (R01976, EC 1.1.1.157). Catalysed by 3-hydroxybutyryl-CoA dehydrogenase: DA075_20525, DA075_31475.
  2-Oxoglutarate => Succinyl-CoA. 2-Oxoglutarate + CoA + NAD+ <=> Succinyl-CoA + CO2 + NADH + H+ (R08549, EC 1.2.1.105). Catalysed by 2-oxoglutarate dehydrogenase E1 component: sucA; dihydrolipoyl dehydrogenase: lpdA, DA075_12030, DA075_26150; 2-oxoglutarate dehydrogenase E2 component (dihydrolipoamide succinyltransferase): DA075_12040.
  alpha-D-Glucose 6-phosphate <=> beta-D-Fructose 6-phosphate (R02740, EC 5.3.1.9). Catalysed by transaldolase / glucose-6-phosphate isomerase: tal.
  L-Serine => Ammonia + Pyruvate. L-Serine <=> Pyruvate + Ammonia (R00220, EC 4.3.1.19). Catalysed by threonine dehydratase: ilvA (DA075_08785), DA075_13640.
  Formylmethanofuran => Formate. Formylmethanofuran + H2O <=> Formate + Methanofuran (R08060, EC 1.2.7.12). Catalysed by formylmethanofuran dehydrogenase subunit A: DA075_05680; formylmethanofuran dehydrogenase subunit C: DA075_05670.
  Formate => CO2. Formate + NAD+ <=> H+ + CO2 + NADH (R00519, EC 1.17.1.9). Catalysed by formate dehydrogenase major subunit: DA075_22795, DA075_27385; formate dehydrogenase iron-sulfur subunit: DA075_22800, DA075_27390; formate dehydrogenase subunit delta: DA075_22785; formate dehydrogenase subunit gamma: DA075_22805, DA075_27395.
  5,10-Methylenetetrahydromethanopterin => 5,10-Methenyltetrahydromethanopterin. 5,10-Methylenetetrahydromethanopterin + NADP+ <=> 5,10-Methenyltetrahydromethanopterin + NADPH (R08059, EC 1.5.1.-). Catalysed by methylene-tetrahydromethanopterin dehydrogenase: DA075_05720.
  D-Gluconic acid => 6-Phospho-D-gluconate. ATP + D-Gluconic acid <=> ADP + 6-Phospho-D-gluconate (R01737, EC 2.7.1.12). Catalysed by gluconokinase: DA075_12025.
  Formaldehyde => Formate. S-Formylglutathione + H2O <=> Formate + Glutathione (R00527, EC 3.1.2.12). Catalysed by S-formylglutathione hydrolase: fghA (DA075_25120).
  Formaldehyde => Formate. S-(Hydroxymethyl)glutathione + NAD+ <=> S-Formylglutathione + NADH + H+ (R06983, EC 1.1.1.284). Catalysed by S-(hydroxymethyl)glutathione dehydrogenase / alcohol dehydrogenase: DA075_25115.
  Formaldehyde => 5,10-Methylenetetrahydromethanopterin. 5,6,7,8-Tetrahydromethanopterin + Formaldehyde <=> 5,10-Methylenetetrahydromethanopterin + H2O (R08058, EC 4.2.1.147). Catalysed by 5,6,7,8-tetrahydromethanopterin hydro-lyase: fae (DA075_05745), DA075_25935.
  D-Glucono-1,5-lactone => D-Gluconic acid. D-Glucono-1,5-lactone + H2O <=> D-Gluconic acid (R01519, EC 3.1.1.17). Catalysed by gluconolactonase: DA075_02770, DA075_10500, DA075_21860, DA075_22525, DA075_26195.

The pathway described above: Carbon metabolism - Methylobacterium currus
KEGG pathway mee01200
Class: Pathway map

Carbon metabolism is the most basic aspect of life. This map presents an overall view of central carbon metabolism, where the number of carbons is shown for each compound denoted by a circle, excluding a cofactor (CoA, CoM, THF, or THMPT) that is replaced by an asterisk. The map contains carbon utilization pathways of glycolysis (map00010), pentose phosphate pathway (map00030), and citrate cycle (map00020), and six known carbon fixation pathways (map00710 and map00720) as well as some pathways of methane metabolism (map00680). The six carbon fixation pathways are: (1) reductive pentose phosphate cycle (Calvin cycle) in plants and cyanobacteria that perform oxygenic photosynthesis, (2) reductive citrate cycle in photosynthetic green sulfur bacteria and some chemolithoautotrophs, (3) 3-hydroxypropionate bi-cycle in photosynthetic green nonsulfur bacteria, two variants of 4-hydroxybutyrate pathways in Crenarchaeota called (4) hydroxypropionate-hydroxybutyrate cycle and (5) dicarboxylate-hydroxybutyrate cycle, and (6) reductive acetyl-CoA pathway in methanogenic bacteria.

[Modules complete in this genome]
  Serine biosynthesis, glycerate-3P => serine (M00020)
  Cysteine biosynthesis, serine => cysteine (M00021)
  Formaldehyde assimilation, serine pathway (M00346)
  Citrate cycle, first carbon oxidation, oxaloacetate => 2-oxoglutarate (M00010)
  Citrate cycle, second carbon oxidation, 2-oxoglutarate => oxaloacetate (M00011)
  Glycolysis, core module involving three-carbon compounds (M00002)
  Pentose phosphate pathway (Pentose phosphate cycle) (M00004)
  PRPP biosynthesis, ribose-5P => PRPP (M00005)
  Pentose phosphate pathway, oxidative phase, glucose-6P => ribulose-5P (M00006)
  Pentose phosphate pathway, non-oxidative phase, fructose-6P => ribose-5P (M00007)
  Citrate cycle (TCA cycle, Krebs cycle) (M00009)
  Propanoyl-CoA metabolism, propanoyl-CoA => succinyl-CoA (M00741)
  Glycine cleavage system (M00621)
  Phosphate acetyltransferase-acetate kinase pathway, acetyl-CoA => acetate (M00579)
  CAM (Crassulacean acid metabolism), dark (M00168)
  Pyruvate oxidation, pyruvate => acetyl-CoA (M00307)
  CAM (Crassulacean acid metabolism), light (M00169)
